One subsystem of Plasmodium cynomolgi strain B_GCF_000321355.1.seed (wupeng1998/PEAR), a genome-scale metabolic model of Plasmodium cynomolgi strain B: 3 reactions and 1 gene.
The model file names no subsystems; reactions are grouped by the subsystem or pathway that their identifiers have in BiGG, VMH, KEGG or MetaCyc, so a group may be only a fragment of its pathway.

1. sn-Glycero-3-phosphocholine glycerophosphohydrolase, EC 3.1.4.2, 3.1.4.46
   H2O + Glycerophosphocholine => H+ + Glycerol-3-phosphate + Choline  (cytosol)
   Genes: XP_004224574.1

2. sn-Glycero-3-phosphoethanolamine glycerophosphohydrolase, EC 3.1.4.2, 3.1.4.46
   H2O + Glycerophosphoethanolamine => H+ + Glycerol-3-phosphate + Aminoethanol  (cytosol)
   Genes: XP_004224574.1

3. sn-Glycerol-3-phosphate:NAD+ 2-oxidoreductase, EC 1.1.1.8, 1.1.1.94
   NADH + H+ + Glycerone-phosphate => NAD + Glycerol-3-phosphate  (cytosol)

Subsystem: Glycerophospholipid metabolism